Tetracycline biosynthesis in Listeria monocytogenes SLCC2755
Subsystem of Path2Models BMID000000142783, a genome-scale metabolic model of Listeria monocytogenes SLCC2755. It holds 1 reaction and 4 genes.
The model assigns no subsystems; reactions are grouped by the KEGG pathway of their KEGG reaction, so a group may be only a fragment of its pathway. Arrows are two-way because the pipeline did not curate directions.

1. Acetyl-CoA:carbon-dioxide ligase (ADP-forming), EC 6.4.1.2
   H(+) + malonyl-CoA(5-) + ADP + phosphate ⇌ acetyl-CoA(4-) + ATP + bicarbonate  (intracellular)
   Genes: LMOSLCC2755_1358 or LMOSLCC2755_1359 or LMOSLCC2755_1580 or LMOSLCC2755_1581